One subsystem of m2GEM (ssbio/Alveolar-Macrophage), a genome-scale metabolic model of Homo sapiens: 20 reactions and 11 genes.

1. MAR01174, EC 2.3.1.16, 1.1.1.211
   3-oxo-10(R)-hydroxy-octadeca-(6E,8E,12Z)-trienoate + CoA => 8(R)-hydroxy-hexadeca-(4E,6E,10Z)-trienoate + acetyl-CoA  (mitochondria)
   Genes: HADHA and HADHB and ACAA2
   Evidence: PMID 11356170

2. MAR01175, EC 1.3.3.6
   8(R)-hydroxy-hexadeca-(4E,6E,10Z)-trienoate + O2 => 8(R)-hydroxy-hexadeca-(2E,4E,6E,10Z)-tetraenoate + H2O2  (mitochondria)
   Genes: ACOX3 or ACOX1
   Evidence: PMID 11356170

3. MAR01176, EC 1.3.1.34
   8(R)-hydroxy-hexadeca-(2E,4E,6E,10Z)-tetraenoate + H+ + NADPH => 8(R)-hydroxy-hexadeca-(2E,6E,10Z)-trienoate + NADP+  (mitochondria)
   Genes: DECR1 or DECR2
   Evidence: PMID 11356170

4. MAR01177, EC 4.2.1.17
   8(R)-hydroxy-hexadeca-(2E,6E,10Z)-trienoate + H2O => 3(S),8(R)-dihydroxy-(6E,10Z)-hexadecadienoate  (mitochondria)
   Genes: HADHA and EHHADH and ECHS1
   Evidence: PMID 11356170

5. MAR01178, EC 1.1.1.35, 1.1.1.211
   3(S),8(R)-dihydroxy-(6E,10Z)-hexadecadienoate + NAD+ => 3-oxo-8(R)-hydroxy-hexadeca-(6E,10Z)-dienoate + H+ + NADH  (mitochondria)
   Genes: HSD17B10 and HADHA and HADH
   Evidence: PMID 11356170

6. MAR01179, EC 2.3.1.16, 1.1.1.211
   3-oxo-8(R)-hydroxy-hexadeca-(6E,10Z)-dienoate + CoA => 6(R)-hydroxy-tetradeca-(4E,8Z)-dienoate + acetyl-CoA  (mitochondria)
   Genes: HADHA and HADHB and ACAA2
   Evidence: PMID 11356170

7. MAR01180, EC 1.3.3.6
   6(R)-hydroxy-tetradeca-(4E,8Z)-dienoate + O2 => 6(R)-hydroxy-tetradeca-(2E,4E,8Z)-trienoate + H2O2  (mitochondria)
   Genes: ACOX3 or ACOX1
   Evidence: PMID 11356170

8. MAR01181, EC 1.3.1.34
   6(R)-hydroxy-tetradeca-(2E,4E,8Z)-trienoate + H+ + NADPH <=> 6(R)-hydroxy-tetradeca-(2E,8Z)-dienoate + NADP+  (mitochondria)
   Genes: DECR1 or DECR2
   Evidence: PMID 11356170

9. MAR01182, EC 4.2.1.17
   6(R)-hydroxy-tetradeca-(2E,8Z)-dienoate + H2O => 3(S),6(R)-dihydroxy-tetradec-(8Z)-enoate  (mitochondria)
   Genes: HADHA and EHHADH and ECHS1
   Evidence: PMID 11356170

10. MAR01183, EC 1.1.1.35, 1.1.1.211
   3(S),6(R)-dihydroxy-tetradec-(8Z)-enoate + NAD+ => 3-oxo-6(R)-hydroxy-tetradec-8-cis-enoate + H+ + NADH  (mitochondria)
   Genes: HSD17B10 and HADHA and HADH
   Evidence: PMID 11356170

11. MAR01221, EC 2.3.1.16, 1.1.1.211
   3-oxo-8(S)-hydroxy-hexadeca-(6E,10Z)-dienoate + CoA <=> 6(S)-hydroxy-tetradeca-(4E,8Z)-dienoate + acetyl-CoA  (mitochondria)
   Genes: HADHA and HADHB and ACAA2
   Evidence: PMID 11356170

12. MAR01223, EC 1.3.3.6
   6(S)-hydroxy-tetradeca-(4E,8Z)-dienoate + O2 => 6(S)-hydroxy-tetradeca-(2E,4E,8Z)-trienoate + H2O2  (mitochondria)
   Genes: ACOX3 or ACOX1
   Evidence: PMID 11356170

13. MAR01222, EC 1.3.1.34
   6(S)-hydroxy-tetradeca-(2E,4E,8Z)-trienoate + H+ + NADPH <=> 6(S)-hydroxy-tetradeca-(2E,8Z)-dienoate + NADP+  (mitochondria)
   Genes: DECR1 or DECR2
   Evidence: PMID 11356170

14. MAR01224, EC 4.2.1.17
   6(S)-hydroxy-tetradeca-(2E,8Z)-dienoate + H2O => 3(S),6(S)-dihydroxy-tetradec-(8Z)-enoate  (mitochondria)
   Genes: HADHA and EHHADH and ECHS1
   Evidence: PMID 11356170

15. MAR01225, EC 1.1.1.35, 1.1.1.211
   3(S),6(S)-dihydroxy-tetradec-(8Z)-enoate + NAD+ => 3-oxo-6(S)-hydroxy-tetradec-(8Z)-enoate + H+ + NADH  (mitochondria)
   Genes: HSD17B10 and HADHA and HADH
   Evidence: PMID 11356170

16. MAR01216, EC 2.3.1.16, 1.1.1.211
   3-oxo-10(S)-hydroxy-octadeca-(6E,8E,12Z)-trienoate + CoA => 8(S)-hydroxy-hexadeca-(4E,6E,10Z)-trienoate + acetyl-CoA  (mitochondria)
   Genes: HADHA and HADHB and ACAA2
   Evidence: PMID 11356170

17. MAR01217, EC 1.3.3.6
   8(S)-hydroxy-hexadeca-(4E,6E,10Z)-trienoate + O2 => 8(S)-hydroxy-hexadeca-(2E,4E,6E,10Z)-tetraenoate + H2O2  (mitochondria)
   Genes: ACOX3 or ACOX1
   Evidence: PMID 11356170

18. MAR01218, EC 1.3.1.34
   8(S)-hydroxy-hexadeca-(2E,4E,6E,10Z)-tetraenoate + H+ + NADPH => 8(S)-hydroxy-hexadeca-(2E,6E,10Z)-trienoate + NADP+  (mitochondria)
   Genes: DECR1 or DECR2
   Evidence: PMID 11356170

19. MAR01219, EC 4.2.1.17
   3(S),8(S)-dihydroxy-(6E,10Z)-hexadecadienoate <=> 8(S)-hydroxy-hexadeca-(2E,6E,10Z)-trienoate + H2O  (mitochondria)
   Genes: HADHA and EHHADH and ECHS1
   Evidence: PMID 11356170

20. MAR01220, EC 1.1.1.35, 1.1.1.211
   3(S),8(S)-dihydroxy-(6E,10Z)-hexadecadienoate + NAD+ <=> 3-oxo-8(S)-hydroxy-hexadeca-(6E,10Z)-dienoate + H+ + NADH  (mitochondria)
   Genes: HSD17B10 and HADHA and HADH
   Evidence: PMID 11356170

Subsystem: Beta oxidation of poly-unsaturated fatty acids (mitochondrial)